Propanoate metabolism in Hafnia alvei ATCC 51873
Subsystem of AGORA2 Hafnia alvei ATCC 51873, a genome-scale metabolic model of Hafnia alvei ATCC 51873, version 2.01. It holds 13 reactions and 24 genes.
Reactions are grouped by the subsystem they have in other AGORA2 strains.

reaction | equation | compartment | EC | gene rule | PMID
12PPDSDH: S Propane 1 2 diol dehydratase | (S)-propane-1,2-diol → H2O + Propanal | cytoplasm | 4.2.1.28 | g.23113.CDS.868 or g.23113.CDS.912 or g.23113.CDS.891 | -
2HBO: 2-Hydroxybutyrate:NAD+ Oxidoreductase | 2-Hydroxybutyrate + NAD+ ⇌ 2-Oxobutanoate + H+ + NADH | cytoplasm | 1.1.1.27 | g.23113.CDS.3465 | -
OBTFL: 2-Oxobutanoate formate lyase | 2-Oxobutanoate + CoA → Formate + Propanoyl-CoA | cytoplasm | 2.3.1.54 | g.23113.CDS.1474 or g.23113.CDS.1252 or g.23113.CDS.2841 or g.23113.CDS.3701 or g.23113.CDS.790 | -
MCITS: 2-Methylcitrate Synthase | H2O + Oxaloacetate + Propanoyl-CoA → 2-methylcitrate(3-) + CoA + H+ | cytoplasm | 2.3.3.5 | g.23113.CDS.4404 | -
PTA2: Phosphate acetyltransferase | phosphate + Propanoyl-CoA → CoA + Propanoyl phosphate | cytoplasm | 2.3.1.8 | g.23113.CDS.2141 | -
PPAKr: Propionate kinase | ADP + Propanoyl phosphate ⇌ ATP + Propionate | cytoplasm | 2.7.2.1 | g.23113.CDS.1130 or g.23113.CDS.2885 or g.23113.CDS.840 | -
ACCOAL: Acetate Coenzyme A Ligase (ADP-Forming) | ATP + CoA + Propionate → ADP + phosphate + Propanoyl-CoA | cytoplasm | 6.2.1.13 | g.23113.CDS.3281 | -
PYRCT: S 2 Methyl 3 oxopropanoyl CoA pyruvate carboxyltransferase | (S)-methylmalonyl-CoA(5-) + Pyruvate ⇌ Oxaloacetate + Propanoyl-CoA | cytoplasm | - | g.23113.CDS.4021 | -
MALCOAPYRCT: Malonyl CoA pyruvate carboxytransferase | Malonyl-CoA + Pyruvate ⇌ Acetyl-CoA + Oxaloacetate | cytoplasm | - | g.23113.CDS.4021 | -
3HPPD: 3-Hydroxypropionate Dehydrogenase | 3-hydroxypropionate + NAD+ ⇌ H+ + 3-oxopropanoate + NADH | cytoplasm | 1.1.1.59 | g.23113.CDS.956 | -
MMSAD5: 3-Oxopropanoate:NADP+ oxidoreductase (decarboxylating, CoA-acetylating) | CoA + 3-oxopropanoate + NADP+ ⇌ H+ + Malonyl-CoA + NADPH | cytoplasm | - | g.23113.CDS.2420 or g.23113.CDS.1699 | -
AACOAT: Acetoacetyl Coenzyme A:Acetate Coa-Transferase | Acetoacetate + ATP + CoA → Acetoacetyl-CoA + AMP + Diphosphate | cytoplasm | 6.2.1.16 | g.23113.CDS.2009 or g.23113.CDS.303 or g.23113.CDS.2538 or g.23113.CDS.3315 | -
MMM2r: Methylmalonyl-CoA mutase | Succinyl-CoA ⇌ (R)-methylmalonyl-CoA(5-) | cytoplasm | 5.4.99.2 | g.23113.CDS.1742 | -

Genes: g.23113.CDS.868, g.23113.CDS.912, g.23113.CDS.891, g.23113.CDS.3465, g.23113.CDS.956, g.23113.CDS.2009, g.23113.CDS.303, g.23113.CDS.2538, g.23113.CDS.3315, g.23113.CDS.3281, g.23113.CDS.4021, g.23113.CDS.4404, g.23113.CDS.1742, g.23113.CDS.2420, g.23113.CDS.1699, g.23113.CDS.1474, g.23113.CDS.1252, g.23113.CDS.2841, g.23113.CDS.3701, g.23113.CDS.790, g.23113.CDS.1130, g.23113.CDS.2885, g.23113.CDS.840, g.23113.CDS.2141